Chlorocyclohexane and chlorobenzene degradation - Synechocystis sp. PCC 7338
KEGG pathway synh00361
Organism: Synechocystis sp. PCC 7338 (Prokaryotes > Bacteria > Cyanobacteriota > Synechocystis)
The steps and any description are KEGG's general ones. This genome's genes are matched to them by orthology.
Only part of this genome's gene assignments is listed here.
Class: Metabolism > Xenobiotics biodegradation and metabolism

Reactions:
2,5-Dichloro-carboxymethylenebut-2-en-4-olide => 2,5-Dichloro-4-oxohex-2-enedioate. 2,5-Dichloro-carboxymethylenebut-2-en-4-olide + H2O <=> 2,5-Dichloro-4-oxohex-2-enedioate (R06835, EC 3.1.1.45). Catalysed by carboxymethylenebutenolidase: HTZ78_00965.
cis-2-Chloro-4-carboxymethylenebut-2-en-1,4-olide => 2-Chloromaleylacetate. cis-2-Chloro-4-carboxymethylenebut-2-en-1,4-olide + H2O <=> 2-Chloromaleylacetate (R05511, EC 3.1.1.45). Catalysed by carboxymethylenebutenolidase: HTZ78_00965.
trans-4-Carboxymethylenebut-2-en-4-olide => 2-Maleylacetate. trans-4-Carboxymethylenebut-2-en-4-olide + H2O <=> 2-Maleylacetate (R06838, EC 3.1.1.45). Catalysed by carboxymethylenebutenolidase: HTZ78_00965.
cis-4-Carboxymethylenebut-2-en-4-olide => 2-Maleylacetate. cis-4-Carboxymethylenebut-2-en-4-olide + H2O <=> 2-Maleylacetate (R03893, EC 3.1.1.45). Catalysed by carboxymethylenebutenolidase: HTZ78_00965.
Protoanemonin => cis-Acetylacrylate. Protoanemonin + H2O <=> cis-Acetylacrylate (R05510, EC 3.1.1.45). Catalysed by carboxymethylenebutenolidase: HTZ78_00965.
2,3,5-Trichlorodienelactone => 2,3,5-Trichloromaleylacetate. 2,3,5-Trichlorodienelactone + H2O <=> 2,3,5-Trichloromaleylacetate (R09136, EC 3.1.1.45). Catalysed by carboxymethylenebutenolidase: HTZ78_00965.
